AGORA 1.03 Clostridium botulinum E1 str. 'BoNT E Beluga': Galactose metabolism
Organism: Clostridium botulinum E1 str. 'BoNT E Beluga'
6 reactions and 6 genes.

reaction | equation | compartment | EC | gene rule | PMID
GALK: Galactokinase | ATP + D-Galactose -> ADP + (2R,3R,4S,5R,6R)-3,4,5-trihydroxy-6-(hydroxymethyl)oxan-2-yl phosphate + proton | cytosol | - | - | -
GALT: Galactose-1-Phosphate Uridylyltransferase | (2R,3R,4S,5R,6R)-3,4,5-trihydroxy-6-(hydroxymethyl)oxan-2-yl phosphate + proton + UTP <-> Diphosphate + UDP-D-galactose(2-) | cytosol | 2.7.7.10, 2.7.7.64 | g.2143.peg.3549 | -
UDPG4E: UDPglucose 4-Epimerase | UDPglucose <-> UDP-D-galactose(2-) | cytosol | 5.1.3.2 | g.2143.peg.1517 or g.2143.peg.2620 or g.2143.peg.1305 | -
UGLT: UDPglucose-Hexose-1-Phosphate Uridylyltransferase | (2R,3R,4S,5R,6R)-3,4,5-trihydroxy-6-(hydroxymethyl)oxan-2-yl phosphate + UDPglucose <-> D-Glucose 1-phosphate + UDP-D-galactose(2-) | cytosol | 2.7.7.12 | - | -
GALU: UTP-Glucose-1-Phosphate Uridylyltransferase | D-Glucose 1-phosphate + proton + UTP <-> Diphosphate + UDPglucose | cytosol | - | g.2143.peg.2730 | -
TGBPA: Tagatose-bisphosphate aldolase | D-Tagatose 1,6-biphosphate <-> Dihydroxyacetone phosphate + Glyceraldehyde 3-phosphate | cytosol | 4.1.2.40 | g.2143.peg.3289 | -

Genes: g.2143.peg.3549, g.2143.peg.2730, g.2143.peg.3289, g.2143.peg.1517, g.2143.peg.2620, g.2143.peg.1305